AGORA2 Streptococcus mutans M230: Arginine and proline metabolism
Organism: Streptococcus mutans M230
19 reactions and 21 genes.

reaction | equation | compartment | EC | gene rule | PMID
ACGK: acetylglutamate kinase | N-acetyl-L-glutamate(2-) + ATP -> N-acetyl-L-gamma-glutamyl phosphate(3-) + ADP | cytosol | 2.7.2.8 | 857100.3.1533_19_1.peg | -
ACOTA: acetylornithine transaminase | N(2)-acetyl-L-ornithine + 2-Oxoglutarate <-> 2-acetamido-5-oxopentanoate + L-glutamate | cytosol | 2.6.1.11 | 857100.3.1532_7.peg | -
GLU5K: glutamate 5-kinase | ATP + L-glutamate -> ADP + L-Glutamate 5-phosphate | cytosol | 2.7.2.11 | 857100.3.1476.peg | -
G5SDr: Glutamate-5-semialdehyde dehydrogenase, reversible | L-Glutamate 5-phosphate + H+ + NADPH <-> L-Glutamate 5-semialdehyde + NADP+ + phosphate | cytosol | 1.2.1.41 | 857100.3.1475.peg | -
ADMDC: Adenosylmethionine Decarboxylase | S-Adenosyl-L-methionine + H+ -> S-Adenosylmethioninamine + CO2 | cytosol | 4.1.1.50 | - | -
AGMD: Agmantine deiminase | agmatinium(2+) + H2O -> N-Carbamoylputrescine + Ammonium | cytosol | 3.5.3.12 | WP_002262731.1 or SMU108_RS01540 | -
AMID: amidase | 4-Guanidinobutanamide + H2O -> 4-Guanidinobutanoate + Ammonium | cytosol | 3.5.1.4 | SMU108_RS05540 | -
ARGAMDTR: L-Arginine:glycine amidinotransferase | 4-Aminobutanoate + L-arginine <-> 4-Guanidinobutanoate + Ornithine | cytosol | - | SMU108_RS04815 | -
AMID2: amidase | H2O + 2-Phenylacetamide -> Ammonium + phenylacetate | cytosol | 3.5.1.4 | SMU108_RS05540 | -
AMID4: amidase | Acetamide + H2O -> Acetate + Ammonium | cytosol | 3.5.1.4 | SMU108_RS05540 | -
AMID5: amidase | Acrylamide + H2O -> acrylate + Ammonium | cytosol | 3.5.1.4 | SMU108_RS05540 | -
CBMKr: Carbamate kinase | ATP + CO2 + Ammonium <-> ADP + Carbamoyl phosphate + 2 H+ | cytosol | 2.7.2.2 | arcC or SMU108_RS01535 | -
ACOCT: N-acetylornithine carbamoyltransferase | N(2)-acetyl-L-ornithine + Carbamoyl phosphate -> N-Acetyl-L-citrulline + phosphate | cytosol | 2.1.3.9 | WP_002269616.1 or SMU108_RS03380 | -
EHGLAT: L-Erythro-4-Hydroxyglutamate:2-Oxoglutarate Aminotransferase | 2-Oxoglutarate + erythro-4-hydroxy-L-glutamate(1-) -> 4-hydroxy-2-oxoglutarate(2-) + L-glutamate | cytosol | 2.6.1.1 | SMU108_RS00590 or SMU108_RS04570 or SMU108_RS01800 or WP_002269828.1 | -
MTAN: methylthioadenosine nucleosidase | 5-Methylthioadenosine + H2O -> 5-Methylthio-D-ribose + Adenine | cytosol | 3.2.2.16 | SMU108_RS03470 and SMU108_RS03470 | -
P5CRyr: L-ProlineNADP+ 5-oxidoreductase | NADP+ + L-proline <-> 1-Pyrroline-5-carboxylate + 2 H+ + NADPH | cytosol | 1.5.1.2 | WP_002263447.1 or SMU108_RS05705 | -
PRO1x: L-ProlineNAD+ 5-Oxidoreductase | NAD+ + L-proline -> 1-Pyrroline-5-carboxylate + 2 H+ + NADH | cytosol | 1.5.1.2, 1.5.99.8 | WP_002263447.1 or SMU108_RS05705 | -
PSCNABT: Spermidine:putrescine 4-aminobutyltransferase | Putrescine + Spermidine <-> trimethylenediaminium + Homospermidine | cytosol | - | SMU108_RS02795 or WP_002269655.1 | -
PTRCABT: Putrescine:putrescine 4-aminobutyltransferase (ammonia-forming) | 2 Putrescine <-> Homospermidine + Ammonium | cytosol | - | SMU108_RS02795 or WP_002269655.1 | -

Genes: 857100.3.1533_19_1.peg, WP_002269616.1, SMU108_RS03380, 857100.3.1532_7.peg, WP_002262731.1, SMU108_RS01540, SMU108_RS05540, SMU108_RS04815, arcC, SMU108_RS01535, SMU108_RS00590, SMU108_RS04570, SMU108_RS01800, WP_002269828.1, 857100.3.1475.peg, 857100.3.1476.peg, SMU108_RS03470, WP_002263447.1, SMU108_RS05705, SMU108_RS02795, WP_002269655.1